1897012.0 (lanl/friendlyNets): Arginine and proline metabolism
Organism: Oscillibacter sp. CAG:241_62_21
6 reactions and 6 genes.
The model file names no subsystems; reactions are grouped by the subsystem or pathway that their identifiers have in BiGG, VMH, KEGG or MetaCyc, so a group may be only a fragment of its pathway.

1. Acetyl-CoA:L-glutamate N-acetyltransferase, EC 2.3.1.1
   Acetyl-CoA + L-Glutamate => N-Acetyl-L-glutamate + CoA + H+  (cytosol)
   Genes: OLA50611.1 or OLA50997.1

2. L-Arginine iminohydrolase, EC 3.5.3.6
   L-Arginine + H2O => Citrulline + NH3  (cytosol)
   Genes: OLA52270.1

3. L-ornithine ammonia-lyase (cyclizing; L-proline-forming), EC 4.3.1.12
   Ornithine => NH3 + L-Proline  (cytosol)
   Genes: OLA49100.1

4. Agmatine iminohydrolase, EC 3.5.3.12
   Agmatine + H2O => N-Carbamoylputrescine + NH3  (cytosol)
   Genes: OLA48815.1

5. Carbamoyl-phosphate:L-ornithine carbamoyltransferase, EC 2.1.3.3
   Ornithine + Carbamoylphosphate => Phosphate + H+ + Citrulline  (cytosol)
   Genes: OLA52271.1

6. L-glutamate 5-semialdehyde dehydratase (spontaneous)
   L-Glutamate5-semialdehyde => 1-Pyrroline-5-carboxylate + H2O + H+  (cytosol)